1357_or_mb1_mdr_rdr_dp_mb2_lib_bz_fix (JorgeAEP/JorgeEspejel_MasterThesis), a genome-scale metabolic model of an organism or community that the file does not name: subsystems with one or two reactions
The model file names no subsystems; reactions are grouped by the subsystem or pathway that their identifiers have in BiGG, VMH, KEGG or MetaCyc, so a group may be only a fragment of its pathway.

1. 1,3-propanediol dehydrogenase
   H+ + L-Lactaldehyde + Nicotinamide adenine dinucleotide phosphate - reduced ⇌ 1,3-Propanediol + Nicotinamide adenine dinucleotide phosphate  (cytosol)
   Genes: DGOLGJ_04620
Subsystem: Alternate Carbon

1. 3-oxoadipyl-CoA thiolase, EC 2.3.1.16, 2.3.1.174
   Coenzyme A + 3-Oxoadipyl-CoA → Acetyl-CoA + Succinyl-CoA  (cytosol)
   Genes: DGOLGJ_00491 or DGOLGJ_00751 or DGOLGJ_00860
Subsystem: Benzoate degradation

1. 4-Aminobutyraldehyde:NAD+ oxidoreductase, EC 1.2.1.3
   4-Aminobutanal + H2O + Nicotinamide adenine dinucleotide phosphate ⇌ 4-Aminobutanoate + 2 H+ + Nicotinamide adenine dinucleotide phosphate - reduced  (cytosol)
   Genes: DGOLGJ_01990
Subsystem: Urea cycle and metabolism of amino groups

1. 4 hydroxyproline epimerase
   Trans 4 Hydroxy L proline ⇌ Cis 4 Hydroxy D proline  (cytosol)
   Genes: DGOLGJ_02826
Subsystem: Alternate Carbon and Nitrogen source, Hydroxy proline metabolism

1. Acetoacetyl CoA reductase, EC 1.1.1.36
   Acetoacetyl-CoA + H+ + Nicotinamide adenine dinucleotide phosphate - reduced ⇌ (R)-3-Hydroxybutyryl-CoA + Nicotinamide adenine dinucleotide phosphate  (cytosol)
   Genes: DGOLGJ_05048
Subsystem: PHB byosynthesis

1. ABFPT2
   ATP + Beta-D-fructose → ADP + D-Fructose 6-phosphate + H+  (cytosol)
2. Mannose 1 phosphate guanylyltransferase, EC 2.7.7.13
   GTP + H+ + D-Mannose 1-phosphate → GDP-D-mannose + Diphosphate  (cytosol)
   Genes: DGOLGJ_02298
Subsystem: Fructose and mannose metabolism

1. Acetolactate synthase, EC 2.2.1.6
   H+ + Pyruvate + Thiamine diphosphate → CO2 + Hydroxy ethyl Thiamin diphosphate  (cytosol)
   Genes: DGOLGJ_04477
Subsystem: Energy Production and Conversion

1. Acetolactate synthase (step 2)
   2-(alpha-Hydroxyethyl)thiamine diphosphate + Pyruvate → (S)-2-Acetolactate + Thiamine diphosphate  (cytosol)
   Genes: DGOLGJ_00363 or DGOLGJ_01443 or DGOLGJ_01992
Subsystem: Amino acid metabolism: Valine, Leucine and Isoleucine biosynthesis

1. Acid phosphatase (FMN), EC 3.1.3.102, 3.1.3.2
   FMN + H2O → Phosphate + Riboflavin  (cytosol)
   Genes: DGOLGJ_00270 or DGOLGJ_02246 or DGOLGJ_03691
Subsystem: Riboflavin metabolism

1. [acyl-carrier-protein] phosphodiesterase, EC 3.1.4.14
   Acyl carrier protein + H2O → Apoprotein + 2 H+ + Pantetheine 4'-phosphate  (cytosol)
   Genes: DGOLGJ_01826
2. MNXR85327, EC 3.5.1.90
   Adenosyl cobinamide + H2O ⇌ Adenosyl-cobyric acid + 1-Aminopropan-2-ol  (cytosol)
Subsystem: Vitamins & Cofactor Biosynthesis

1. Acetoin dehydrogenase
   R Acetoin + Coenzyme A + Nicotinamide adenine dinucleotide → Acetaldehyde + Acetyl-CoA + H+ + Nicotinamide adenine dinucleotide - reduced  (cytosol)
   Genes: DGOLGJ_01884 or (DGOLGJ_00778 and DGOLGJ_01443 and DGOLGJ_01445) or (DGOLGJ_01441 and DGOLGJ_01443 and DGOLGJ_01445)
Subsystem: Alternate Carbon, Butanediol Metabolism

1. Deoxycytidine kinase, EC 2.7.1.145, 2.7.1.213, 2.7.1.74
   ATP + Deoxycytidine → ADP + DCMP + H+  (cytosol)
2. Uricase, EC 1.7.3.3
   2 H2O + O2 + Urate → Allantoin + CO2 + Hydrogen peroxide  (cytosol)
   Genes: DGOLGJ_03001
Subsystem: Nucleotides and nucleic acids

1. Selenate adenylyltransferase, EC 2.7.7.4
   ATP + H+ + Selenate → Adenylylselenate + Diphosphate  (cytosol)
   Genes: DGOLGJ_02451 and DGOLGJ_02453
2. Adenylyl-selenate kinase, EC 2.7.1.25
   Adenylylselenate + ATP → 3'-Phosphoadenylylselenate + ADP + H+  (cytosol)
   Genes: DGOLGJ_02451 and DGOLGJ_02453
Subsystem: Selenoamino acid metabolism

1. 2 aminoethylphosphonate pyruvate transaminase
   Pyruvate + 2-Aminoethylphosphonate ⇌ L-Alanine + Phosphonoacetaldehyde  (cytosol)
   Genes: DGOLGJ_02789
2. Phosphonoacetaldehyde hydrolase
   H2O + Phosphonoacetaldehyde → Acetaldehyde + Phosphate  (cytosol)
   Genes: DGOLGJ_02791
Subsystem: Phosphonate and phosphinate metabolism

1. 4 amino 5 hydroxymethyl 2 methylpyrimidine synthetase
   5-amino-1-(5-phospho-D-ribosyl)imidazole + H2O → 4-Amino-5-hydroxymethyl-2-methylpyrimidine + Glycolaldehyde + 0.5 O2 + Phosphate  (cytosol)
   Genes: DGOLGJ_00254
Subsystem: Coenzymes and prosthetic groups

1. ALDR
   D Arabinose + H+ + Nicotinamide adenine dinucleotide phosphate - reduced → Arabl D c + Nicotinamide adenine dinucleotide phosphate  (cytosol)
2. AL4D
   Arabl D c + Nicotinamide adenine dinucleotide → H+ + Nicotinamide adenine dinucleotide - reduced + D-Xylulose  (cytosol)
   Genes: DGOLGJ_01516
Subsystem: Arabinogalactan biosynthesis

1. Alcohol dehydrogenase  glycerol  NADP, EC 1.1.1.2, 1.1.1.21, 1.1.1.372, 1.1.1.72
   D-Glyceraldehyde + H+ + Nicotinamide adenine dinucleotide phosphate - reduced ⇌ Glycerol + Nicotinamide adenine dinucleotide phosphate  (cytosol)
   Genes: DGOLGJ_00866 or DGOLGJ_01721 or DGOLGJ_04011
2. D-Glyceraldehyde dehydrogenase, EC 1.2.1.3
   D-Glyceraldehyde + H2O + Nicotinamide adenine dinucleotide → (R)-Glycerate + 2 H+ + Nicotinamide adenine dinucleotide - reduced  (cytosol)
   Genes: DGOLGJ_00978 or DGOLGJ_01073 or DGOLGJ_01990 or DGOLGJ_02621 or DGOLGJ_02793
Subsystem: Glycerolipid metabolism

1. Alcohol dehydrogenase Propanal, EC 1.1.1.1, 1.1.1.2, 1.1.1.202, 1.1.1.21, 1.1.1.51
   H+ + Nicotinamide adenine dinucleotide - reduced + Propanal ⇌ Nicotinamide adenine dinucleotide + 1-Propanol  (cytosol)
   Genes: DGOLGJ_00666 or DGOLGJ_01359
2. Methylmalonate-semialdehyde dehydrogenase (propanol), EC 1.2.1.87
   Coenzyme A + Nicotinamide adenine dinucleotide + Propanal → H+ + Nicotinamide adenine dinucleotide - reduced + Propanoyl-CoA  (cytosol)
   Genes: DGOLGJ_02117
Subsystem: 1 2 Propanediol Catabolism

1. Nalpha-(beta-alanyl)-L-histidine hydrolase IR
   L-Carnosine + H2O → Beta-Alanine + L-Histidine  (cytosol)
   Genes: DGOLGJ_02022
2. B alanine pyruvate aminotransferase, EC 2.6.1.18
   Beta-Alanine + Pyruvate ⇌ L-Alanine + Malonate semialdehyde  (cytosol)
   Genes: DGOLGJ_04180
Subsystem: beta-Alanine metabolism

1. ATP:pantetheine-4'-phosphate adenylyltransferase, EC 2.7.7.3
   ATP + H+ + Pantetheine 4'-phosphate → Dephospho-CoA + Diphosphate  (cytosol)
   Genes: DGOLGJ_03240
Subsystem: Cofactor and Prosthetic Group Biosynthesis, Pantothenate and CoA Biosynthesis

1. Enolase-phosphatase E1, EC 3.1.3.77
   2,3-diketo-5-methylthio-1-phosphopentane + H2O → 1,2-Dihydroxy-5-(methylthio)pent-1-en-3-one + Phosphate  (cytosol)
   Genes: DGOLGJ_01592
2. 1;2-dihydroxy-3-keto-5-methylthiopentene dioxygenase, EC 1.13.11.54
   1,2-Dihydroxy-5-(methylthio)pent-1-en-3-one + O2 → 2-keto-4-methylthiobutyrate + Formate + 2 H+  (cytosol)
Subsystem: Methionine Salvage

1. L-aspartate oxidase, EC 1.4.1.21
   L-Aspartate + Nicotinamide adenine dinucleotide → 2 H+ + Iminoaspartate + Nicotinamide adenine dinucleotide - reduced  (cytosol)
   Genes: DGOLGJ_01991
2. L-aspartate oxidase, EC 1.4.1.21
   L-Aspartate + Nicotinamide adenine dinucleotide phosphate → 2 H+ + Iminoaspartate + Nicotinamide adenine dinucleotide phosphate - reduced  (cytosol)
   Genes: DGOLGJ_01991
Subsystem: Nicotinate and nicotinamide metabolism

1. BUTCT2
   Acetoacetate + Butanoyl-CoA → Acetoacetyl-CoA + Butyrate (n-C4:0)  (cytosol)
   Genes: DGOLGJ_00861
Subsystem: Lysine degradation

1. Catalase, EC 1.11.1.21, 1.11.1.6
   2 Hydrogen peroxide → 2 H2O + O2  (cytosol)
   Genes: DGOLGJ_00714 or DGOLGJ_02889
2. Superoxide dismutase, EC 1.15.1.1
   2 H+ + 2 Superoxide anion → Hydrogen peroxide + O2  (cytosol)
   Genes: DGOLGJ_04507
Subsystem: ROS Detoxification

1. Cellobiose phosphorylase, EC 2.4.1.20
   Cellobiose + Phosphate ⇌ D-Glucose 1-phosphate + D-Glucose  (cytosol)
   Genes: DGOLGJ_02317
Subsystem: Cellulose Metabolism

1. Choline dehydrogenase, EC 1.1.1.1
   Choline + Nicotinamide adenine dinucleotide → Betaine aldehyde + H+ + Nicotinamide adenine dinucleotide - reduced  (cytosol)
   Genes: DGOLGJ_00866 or DGOLGJ_01359 or DGOLGJ_03127 or DGOLGJ_04783
2. G glutamyltransferase, EC 2.3.2.2
   L-Alanine + Reduced glutathione → Cys Gly + 5 L Glutamyl L alanine  (cytosol)
   Genes: DGOLGJ_03242
Subsystem: Other Amino Acid Metabolism

1. CO2FO
   H2O + Carbon monoxide + Oxidized ferredoxin → CO2 + 2 H+ + Reduced ferredoxin  (cytosol)
   Genes: DGOLGJ_00097
Subsystem: Oxidoreduction of electron transfer metabolites

1. MNXR26399
   Carbon monoxide + 2 Oxidized ferredoxin + H2O ⇌ CO2 + 2 Reduced ferredoxin + 2 H+  (cytosol)
   Genes: DGOLGJ_02683
Subsystem: Carbon metabolism

1. Cyanide sulfurtransferase, EC 2.8.1.1
   Hydrogen cyanide + Thiosulfate → H+ + Sulfite + Thiocyanate  (cytosol)
   Genes: DGOLGJ_00642 or DGOLGJ_02982 or DGOLGJ_03805 or DGOLGJ_04037 or DGOLGJ_05122
2. 3-Mercaptopyruvate:Cyanide Sulfurtransferase
   Mercaptopyruvate + Sulfite → Pyruvate + Thiosulfate  (cytosol)
   Genes: DGOLGJ_03805
Subsystem: Sulfite metabolism

1. Cytochrome-c oxidase (2 protons translocated) periplasm, EC 1.9.3.1
   2 Ferrocytochrome C [cytosol] + 4 H+ [cytosol] + 0.5 O2 [cytosol] → 2 Ferricytochrome c [cytosol] + H2O [cytosol] + 2 H+ [periplasm]
   Genes: DGOLGJ_00795 and DGOLGJ_02651
2. Menaquinone cytochrome oxidoreductase (periplasmic) 3 proton translocated / 2e-
   2 Ferricytochrome c [cytosol] + H+ [cytosol] + Menaquinol 8 [cytosol] → 2 Ferrocytochrome C [cytosol] + 3 H+ [periplasm] + Menaquinone 8 [cytosol]
Subsystem: Energy Metabolism

1. DABA aminotransferase
   L-2,4-Diaminobutanoate + 2-Oxoglutarate + H+ ⇌ L-Aspartate 4-semialdehyde + L-Glutamate  (cytosol)
   Genes: DGOLGJ_00033
Subsystem: Alternate Carbon and Nitrogen source, Ectoine Metabolism

1. DCTP deaminase, EC 3.5.4.13
   CTP + H2O + H+ → Ammonium + UTP  (cytosol)
   Genes: DGOLGJ_01973
2. UTP:uridine 5'-phosphotransferase, EC 2.7.1.48
   Uridine + UTP → H+ + UDP + UMP  (cytosol)
Subsystem: Pyrimidine metabolism

1. PE160 desaturase  pe C160  pe C161d9
   2 H+ + 2 Nicotinamide adenine dinucleotide phosphate - reduced + 2 O2 + Phosphatidylethanolamine (dihexadecanoyl, n-C16:0) → 4 H2O + 2 Nicotinamide adenine dinucleotide phosphate + Phosphatidylethanolamine (dihexadec-9enoyl, n-C16:1)  (cytosol)
   Genes: DGOLGJ_03356
2. PG160 desaturase  pg C160  pg C161d9
   2 H+ + 2 Nicotinamide adenine dinucleotide phosphate - reduced + 2 O2 + Phosphatidylglycerol (dihexadecanoyl, n-C16:0) → 4 H2O + 2 Nicotinamide adenine dinucleotide phosphate + Phosphatidylglycerol (dihexadec-9-enoyl, n-C16:1)  (cytosol)
   Genes: DGOLGJ_03356
Subsystem: Fatty acid biosynthesis

1. DH23t
   2,3-Dihydroxybenzoate [cytosol] + H+ [cytosol] → 2,3-dihydroxybenzoate [extracellular space]
Subsystem: Transport of unknown mechanism

1. Dihydroneopterin aldolase
   Dihydroneopterin → 2 Amino 4 hydroxy 6 hydroxymethyl 7 8 dihydropteridine + Glycolaldehyde  (cytosol)
   Genes: DGOLGJ_02988
2. Dihydropteroate synthase
   2 Amino 4 hydroxy 6 hydroxymethyl 7 8 dihydropteridine + 4-Aminobenzoate → Dihydropteroate + H2O  (cytosol)
   Genes: DGOLGJ_04270
Subsystem: Folate biosynthesis

1. Dihydropyrimidinase (dihydrothymine), EC 3.5.2.2
   5,6-Dihydrothymine + H2O → 3-Ureidoisobutyrate + H+  (cytosol)
2. Dihydrothymin dehydrogenase (NADP), EC 1.3.1.2
   5,6-Dihydrothymine + Nicotinamide adenine dinucleotide phosphate ⇌ H+ + Nicotinamide adenine dinucleotide phosphate - reduced + Thymine  (cytosol)
Subsystem: Pyrimidine catabolism

1. Deamino-NAD+ nucleotidohydrolase, EC 3.6.1.22, 3.6.1.9
   Deamino-NAD+ + H2O → AMP + 2 H+ + Nicotinate D-ribonucleotide  (cytosol)
   Genes: DGOLGJ_04540
2. Nicotinate-mononucleotide adenylyltransferase, EC 6.3.5.1
   ATP + Deamino-NAD+ + L-Glutamine + H2O → AMP + L-Glutamate + H+ + Nicotinamide adenine dinucleotide + Diphosphate  (cytosol)
   Genes: DGOLGJ_02556
Subsystem: NAD Metabolism

1. Ketoglutarate semialdehyde dehydrogenase
   2 5 Dioxopentanoate + H2O + Nicotinamide adenine dinucleotide phosphate ⇌ 2-Oxoglutarate + 2 H+ + Nicotinamide adenine dinucleotide phosphate - reduced  (cytosol)
   Genes: DGOLGJ_00574
2. Glucoronate dehydrogenase
   D-Glucuronate + H2O + Nicotinamide adenine dinucleotide ⇌ D-Glucarate + 2 H+ + Nicotinamide adenine dinucleotide - reduced  (cytosol)
Subsystem: Alternate Carbon, Ascorbate and Aldarate Metabolism

1. Formaldehyde dismutase
   2 Formaldehyde + H2O → Formate + H+ + Methanol  (cytosol)
   Genes: DGOLGJ_03068
Subsystem: Formaldehyde Metabolism

1. Formate dehydrogenase, EC 1.2.1.2
   Formate + Nicotinamide adenine dinucleotide → CO2 + Nicotinamide adenine dinucleotide - reduced  (cytosol)
   Genes: DGOLGJ_03787 or DGOLGJ_03788 or (DGOLGJ_03104 and DGOLGJ_03105 and DGOLGJ_03106 and DGOLGJ_03107) or (DGOLGJ_04129 and DGOLGJ_04130 and DGOLGJ_04131 and DGOLGJ_04132)
Subsystem: Methane metabolism

1. FMN reductase  NADPH dependent
   FMN + H+ + Nicotinamide adenine dinucleotide phosphate - reduced → Nicotinamide adenine dinucleotide phosphate + Flavin mononucleotide reduced  (cytosol)
2. Nitrate reductase
   2 H+ [cytosol] + Menaquinol 7 [cytosol] + Nitrate [cytosol] → H2O [cytosol] + 2 H+ [extracellular space] + Menaquinone 7 [cytosol] + Nitrite [cytosol]
   Genes: DGOLGJ_01568 or (DGOLGJ_01568 and DGOLGJ_04835)
Subsystem: Membrane bioenergetics

1. FUCpts
   L-fuculose [extracellular space] + Phosphoenolpyruvate [cytosol] → L-Fuculose 1-phosphate [cytosol] + Pyruvate [cytosol]
Subsystem: PEP-dependent transporter

1. GDOCBIK
   Adenosyl cobinamide + GTP ⇌ Adenosyl cobinamide phosphate + GDP + H+  (cytosol)
Subsystem: Vitamin B12 and protoheme metabolism

1. GGLUCT2
   5 L Glutamyl L alanine → 5-Oxoproline + L-Alanine  (cytosol)
Subsystem: Membrane Metabolism

1. Glutamate synthase (ferredoxin)
   2-Oxoglutarate + 2 Reduced ferredoxin + L-Glutamine + 2 H+ → 2 Oxidized ferredoxin + 2 L-Glutamate  (cytosol)
   Genes: DGOLGJ_01928
Subsystem: Amino acid metabolism: Alanine, Aspartate and Glutamate metabolism

1. Gylcine dehydrogenase (deamidating)
   Glyoxylate + H+ + Nicotinamide adenine dinucleotide - reduced + Ammonium → Glycine + H2O + Nicotinamide adenine dinucleotide  (cytosol)
   Genes: DGOLGJ_00956
2. Oxalate decarboxylase, EC 4.1.1.2
   H+ + Oxalate → CO2 + Formate  (cytosol)
   Genes: DGOLGJ_02500
Subsystem: Photorespiration/Glyoxylate Degredation

1. Glutathione peridoxase, EC 1.11.1.9
   2 Reduced glutathione + Hydrogen peroxide → Oxidized glutathione + 2 H2O  (cytosol)
   Genes: DGOLGJ_00334 or DGOLGJ_00402 or DGOLGJ_04442 or DGOLGJ_05017 or DGOLGJ_05119
2. 5-Oxoproline amidohydrolase (ATP-hydrolysing) (ir), EC 3.5.2.9
   5-Oxoproline + ATP + 2 H2O → ADP + L-Glutamate + H+ + Phosphate  (cytosol)
   Genes: DGOLGJ_02033 and DGOLGJ_02034
Subsystem: Glutathione metabolism

1. 3-hydroxyadipyl-CoA dehydrogenase
   (3S)-3-Hydroxyadipyl-CoA → Hydrogen + 3-Oxoadipyl-CoA  (cytosol)
   Genes: DGOLGJ_02634
Subsystem: Phenylacetyl-CoA pathway

1. 3 hydroxyisobutyrate dehydrogenase
   3-Hydroxy-2-methylpropanoate + Nicotinamide adenine dinucleotide → 2-Methyl-3-oxopropanoate + H+ + Nicotinamide adenine dinucleotide - reduced  (cytosol)
   Genes: DGOLGJ_00274
2. Histidinol phosphate transaminase, EC 2.6.1.9
   L-Glutamate + 3-(Imidazol-4-yl)-2-oxopropyl phosphate ⇌ 2-Oxoglutarate + L-Histidinol phosphate  (cytosol)
   Genes: DGOLGJ_00146
Subsystem: Amino acids and related molecules

1. Hydroxymethylglutaryl CoA synthase, EC 2.3.3.10
   Acetoacetyl-CoA + Acetyl-CoA + H2O → Coenzyme A + H+ + Hydroxymethylglutaryl CoA  (cytosol)
   Genes: DGOLGJ_02637
Subsystem: Cholesterol metabolism

1. Hydroxymethylglutaryl-CoA lyase, EC 4.1.3.4
   Hydroxymethylglutaryl CoA → Acetoacetate + Acetyl-CoA  (cytosol)
   Genes: DGOLGJ_01041 or DGOLGJ_00040 or DGOLGJ_00394 or DGOLGJ_01620 or DGOLGJ_02634 or DGOLGJ_02804 or DGOLGJ_02806 or DGOLGJ_04534 or DGOLGJ_04861
Subsystem: Terpenoid backbone biosynthesis

1. 4-hydroxy-2-oxopentanoate aldolase(p-xylene), EC 4.1.2.n4, 4.1.3.39, 4.1.3.43
   4-Hydroxy-2-oxohexanoic acid → Propanal + Pyruvate  (cytosol)
   Genes: DGOLGJ_02116
Subsystem: Aromatic Compounds Degradation, Toluene Pathway

1. Isocitrate dehydrogenase (NAD), EC 1.1.1.286, 1.1.1.41
   Isocitrate + Nicotinamide adenine dinucleotide ⇌ 2-Oxoglutarate + CO2 + Nicotinamide adenine dinucleotide - reduced  (cytosol)
   Genes: DGOLGJ_04354
Subsystem: Citrate cycle (TCA cycle)

1. Branched-chain-amino-acid transaminase
   (S)-3-Methyl-2-oxopentanoate + L-Glutamate ⇌ 2-Oxoglutarate + L-Isoleucine  (cytosol)
   Genes: DGOLGJ_03985
Subsystem: Stickland Reaction

1. B-ketoacyl synthetase (palmitate, n-C16:0), EC 2.3.1.41, 2.3.1.85
   Acetyl-CoA + 20 H+ + 7 Malonyl CoA + 14 Nicotinamide adenine dinucleotide phosphate - reduced → 7 CO2 + 8 Coenzyme A + 6 H2O + Hexadecanoate (n-C16:0) + 14 Nicotinamide adenine dinucleotide phosphate  (cytosol)
   Genes: DGOLGJ_01468
Subsystem: Fatty acid elongation

1. 2C-methyl-D-erythritol 2,4 cyclodiphosphate dehydratase
   2-C-methyl-D-erythritol 2,4-cyclodiphosphate + H+ → 1-hydroxy-2-methyl-2-(E)-butenyl 4-diphosphate + H2O  (cytosol)
Subsystem: Polyprenyl Metabolism

1. 2-C-methyl-D-erythritol 4-phosphate cytidylyltransferase
   2-C-methyl-D-erythritol 4-phosphate + CTP + H+ → 4-(cytidine 5'-diphospho)-2-C-methyl-D-erythritol + Diphosphate  (cytosol)
   Genes: DGOLGJ_04652
Subsystem: Cofactor and Prosthetic Group Biosynthesis, Terpenoid backbone biosynthesis

1. Myo Inositol 1 phosphate synthase, EC 5.5.1.4
   D-Glucose 6-phosphate → 1D-myo-Inositol 1-phosphate  (cytosol)
Subsystem: Inositol phosphate metabolism

1. Methylmalonate-semialdehyde dehydrogenase (malonic semialdehyde), EC 1.2.1.18, 1.2.1.27
   Coenzyme A + Malonate semialdehyde + Nicotinamide adenine dinucleotide → Acetyl-CoA + CO2 + Nicotinamide adenine dinucleotide - reduced  (cytosol)
   Genes: DGOLGJ_01404 or DGOLGJ_02807 or DGOLGJ_04182
Subsystem: Inositol Metabolism

1. Nitrite transport, extracellular
   Nitrite [cytosol] ⇌ Nitrite [extracellular space]
   Genes: DGOLGJ_00588
Subsystem: Channel-type facilitator

1. Nucleoside-diphosphatase (dUDP), EC 3.6.1.23
   DUDP + H2O → DUMP + H+ + Phosphate  (cytosol)
   Genes: DGOLGJ_03617
2. Sulfate adenylyltransferase, EC 2.7.7.4
   ATP + H+ + Sulfate → Adenosine 5'-phosphosulfate + Diphosphate  (cytosol)
   Genes: DGOLGJ_02451 and DGOLGJ_02453
Subsystem: Nucleotides

1. Ammomnium proton dissociation
   H+ + Ammonia ⇌ Ammonium  (cytosol)
   Genes: none (spontaneous)
Subsystem: Other

1. Nitrate transport, extracellular
   Nitrate [extracellular space] ⇌ Nitrate [cytosol]
   Genes: DGOLGJ_00588
Subsystem: NO3 transport

1. Nucleoside-triphosphatase (ATP), EC 3.6.1.15, 3.6.1.3, 3.6.1.5, 3.6.1.8, 3.6.3.1, 3.6.3.10, 3.6.3.11, 3.6.3.12, 3.6.3.14, 3.6.3.15, 3.6.3.16, 3.6.3.17, 3.6.3.18, 3.6.3.19, 3.6.3.2, 3.6.3.20, 3.6.3.21, 3.6.3.22, 3.6.3.23, 3.6.3.24, 3.6.3.25, 3.6.3.26, 3.6.3.27, 3.6.3.28, 3.6.3.29, 3.6.3.3, 3.6.3.30, 3.6.3.31, 3.6.3.32, 3.6.3.33, 3.6.3.34, 3.6.3.35, 3.6.3.36, 3.6.3.37, 3.6.3.38, 3.6.3.39, 3.6.3.4, 3.6.3.40, 3.6.3.41, 3.6.3.42, 3.6.3.43, 3.6.3.44, 3.6.3.46, 3.6.3.47, 3.6.3.48, 3.6.3.49, 3.6.3.5, 3.6.3.50, 3.6.3.51, 3.6.3.52, 3.6.3.53, 3.6.3.54, 3.6.3.6, 3.6.3.7, 3.6.3.8, 3.6.3.9, 3.6.4.1, 3.6.4.10, 3.6.4.11, 3.6.4.12, 3.6.4.13, 3.6.4.2, 3.6.4.3, 3.6.4.4, 3.6.4.5, 3.6.4.6, 3.6.4.7, 3.6.4.8, 3.6.4.9
   ATP + H2O → ADP + H+ + Phosphate  (cytosol)
   Genes: DGOLGJ_04041 or DGOLGJ_04258
2. ATP maintenance requirement, EC 3.6.1.15, 3.6.1.3, 3.6.1.5
   ATP + H2O → ADP + H+ + Phosphate  (cytosol)
Subsystem: Biomass and maintenance functions

1. NTRARz
   Nitrate + Reduced thioredoxin → H2O + Nitrite + Oxidized thioredoxin  (cytosol)
   Genes: DGOLGJ_00334
Subsystem: Nitrite metabolism

1. OPET decarboxylase
   5-Carboxy-2-oxohept-3-enedioate + H+ → 2-Hydroxyhepta-2-4-dienedioate + CO2  (cytosol)
   Genes: DGOLGJ_04959
2. Phenylacetic acid transport via outer membrane porin
   Phenylacetic acid [extracellular space] ⇌ Phenylacetic acid [periplasm]
   Genes: DGOLGJ_00480
Subsystem: Aromatic Acid Breakdown

1. Pyruvate dehydrogenase (lipoamide), EC 1.2.4.1
   H+ + Lipoamide + Pyruvate → S-Acetyldihydrolipoamide + CO2  (cytosol)
   Genes: DGOLGJ_01441 or DGOLGJ_03983
2. Pyruvate dehydrogenase (dihydrolipoamide) reversible, EC 2.3.1.12, 2.3.1.168
   S-Acetyldihydrolipoamide + Coenzyme A ⇌ Acetyl-CoA + Dihydrolipoamide  (cytosol)
   Genes: DGOLGJ_01375 or DGOLGJ_01441
Subsystem: Gluconeogenesis

1. Phenethylamine oxidase, EC 1.4.3.21, 1.4.3.22, 1.4.3.4, 1.4.3.6
   H2O + O2 + Phenethylamine → Hydrogen peroxide + Ammonium + Phenylacetaldehyde  (cytosol)
2. D Amino acid dehydrogenase  phe D
   Flavin adenine dinucleotide oxidized + H2O + D-phenylalanine → Flavin adenine dinucleotide reduced + Ammonium + Phenylpyruvate  (cytosol)
   Genes: DGOLGJ_02398 or DGOLGJ_03630
Subsystem: Phenylalanine metabolism

1. L Phenylalanine tetrahydrobiopterinoxygen oxidoreductase  Tetrahydromonapterin
   O2 + L-Phenylalanine + Tetrahydromonapterin → Dihydromonapterin + H2O + L-Tyrosine  (cytosol)
   Genes: DGOLGJ_01963 and DGOLGJ_01964
Subsystem: Aromatic Compounds Degradation, Homogentisate pathway

1. Phosphoribosylamine---glycine ligase, EC 6.3.4.13
   ATP + Glycine + 5-Phospho-beta-D-ribosylamine ⇌ ADP + N1-(5-Phospho-D-ribosyl)glycinamide + H+ + Phosphate  (cytosol)
   Genes: DGOLGJ_04106
Subsystem: Purine metabolism (De novo)

1. UDP-N-acetyl-D-glucosamine 2-epimerase (Hydrolysis), EC 3.2.1.183, 5.1.3.14, 5.1.3.7
   H2O + UDP-N-acetyl-D-glucosamine ⇌ N-Acetyl-D-mannosamine + H+ + UDP  (cytosol)
   Genes: DGOLGJ_00017
Subsystem: Aminosugar metabolism

1. UDDH23
   H2O + UDP-2,3-bis(3-hydroxytetradecanoyl)glucosamine → 2 H+ + 2,3-Bis(3-hydroxytetradecanoyl)-beta-D-glucosaminyl 1-phosphate + UMP  (cytosol)
Subsystem: Lipopolysaccharide biosynthesis